Amino sugar and nucleotide sugar metabolism in Blautia obeum 2 (metagenomic species pangenome msp_0722)
Subsystem of Gut microbiome atlas model msp_0722, a genome-scale metabolic model of Blautia obeum 2 (metagenomic species pangenome msp_0722). It holds 14 reactions.
The model file names no subsystems; reactions are grouped by the subsystem or pathway that their identifiers have in BiGG, VMH, KEGG or MetaCyc, so a group may be only a fragment of its pathway.

- H2O + Chitobiose → 2 N-Acetyl-D-glucosamine in the cytosol. Hexosaminidase (EC 3.2.1.52), no gene assigned.
- H2O + N-Acetyl-D-glucosamine 6-phosphate → Acetate + D-Glucosamine phosphate in the cytosol. N-Acetyl-D-glucosamine-6-phosphate amidohydrolase (EC 3.5.1.25), no gene assigned.
- D-Glucosamine1-phosphate ⇌ D-Glucosamine phosphate in the cytosol. D-Glucosamine 1-phosphate 1,6-phosphomutase (EC 5.4.2.10, 5.4.2.2), no gene assigned.
- N-Acetyl-D-glucosamine 6-phosphate ⇌ N-Acetylmannosamine 6-phosphate in the cytosol. N-Acetyl-D-glucosamine 6-phosphate 2-epimerase (EC 5.1.3.9), no gene assigned.
- NADH + H+ + CDP-4-dehydro-6-deoxy-D-glucose → H2O + NAD + CDP-4-dehydro-3,6-dideoxy-D-glucose in the cytosol. CDP-4-dehydro-3,6-dideoxy-D-glucose:NAD+ 3-oxydoreductase (EC 1.17.1.1), no gene assigned.
- NADPH + H+ + CDP-4-dehydro-6-deoxy-D-glucose → H2O + NADP + CDP-4-dehydro-3,6-dideoxy-D-glucose in the cytosol. CDP-4-dehydro-3,6-dideoxy-D-glucose:NADP+ 3-oxydoreductase (EC 1.17.1.1), no gene assigned.
- Acetyl-CoA + D-Glucosamine1-phosphate → CoA + H+ + N-Acetyl-D-glucosamine1-phosphate in the cytosol. Acetyl-CoA:D-glucosamine-1-phosphate N-acetyltransferase (EC 2.3.1.157, 2.3.1.4), no gene assigned.
- UTP + N-Acetyl-D-glucosamine1-phosphate ⇌ PPi + UDP-N-acetylglucosamine in the cytosol. UTP:N-acetyl-alpha-D-glucosamine-1-phosphate uridylyltransferase (EC 2.7.7.23), no gene assigned.
- UDP-N-acetylglucosamine ⇌ UDP-N-acetyl-D-mannosamine in the cytosol. UDP-N-acetyl-D-glucosamine 2-epimerase (EC 5.1.3.14), no gene assigned.
- H2O + UDP-N-acetyl-D-mannosamine → UDP + N-Acetyl-D-mannosamine in the cytosol. rxn01953 (EC 3.1.4.-, 5.1.3.14), no gene assigned.
- UDP-N-acetylglucosamine + Phosphoenolpyruvate ⇌ Phosphate + H+ + UDP-N-acetylglucosamine enolpyruvate in the cytosol. Phosphoenolpyruvate:UDP-N-acetyl-D-glucosamine (EC 2.5.1.7), no gene assigned.
- NADH + H+ + UDP-N-acetylglucosamine enolpyruvate → NAD + UDP-MurNAc in the cytosol. UDP-N-acetylmuramate:NADP+ oxidoreductase (EC 1.1.1.158), no gene assigned.
- NADPH + H+ + UDP-N-acetylglucosamine enolpyruvate → NADP + UDP-MurNAc in the cytosol. UDP-N-acetylmuramate:NADP+ oxidoreductase (EC 1.1.1.158), no gene assigned.
- Undecaprenylphosphate + UDP-L-Ara4FN ⇌ UDP + Undecaprenyl phosphate alpha-L-Ara4FN in the cytosol. rxn07476 (EC 2.7.8.-), no gene assigned.